AGORA2 Thermus scotoductus DSM 8553: Glyoxylate and dicarboxylate metabolism
Organism: Thermus scotoductus DSM 8553
8 reactions and 7 genes.

1. Glyoxylate synthase, reversible, EC 2.3.3.9
   Coenzyme A + proton + L-malate <-> Acetyl-CoA + glyoxylate + Water  (cytosol)
   Genes: aceB [F604_RS0102260]

2. Glycolate dehydrogenase (NAD), EC 1.1.1.26
   glyoxylate + proton + Nicotinamide adenine dinucleotide - reduced -> glycolate + Nicotinamide adenine dinucleotide  (cytosol)
   Genes: F604_RS0106550 and F604_RS0106550

3. Glycolate oxidase, EC 1.1.3.15
   glycolate + O2 -> glyoxylate + Hydrogen peroxide  (cytosol)
   Genes: F604_RS0102265 and unknown gene

4. Glycolate Dehydrogenase (NADP), EC 1.1.1.79
   glyoxylate + proton + Nicotinamide adenine dinucleotide phosphate - reduced -> glycolate + Nicotinamide adenine dinucleotide phosphate  (cytosol)
   Genes: F604_RS0106550 and F604_RS0106550

5. Glycolate oxidase, EC 1.1.3.15
   glycolate + Ubiquinone-8 -> glyoxylate + Ubiquinol-8  (cytosol)
   Genes: F604_RS0102265 and (F604_RS0102270 or F604_RS0105555) and F604_RS0111080

6. Glycolate oxidase, EC 1.1.3.15
   glycolate + Menaquinone 8 -> glyoxylate + Menaquinol 8  (cytosol)
   Genes: F604_RS0111080 and (F604_RS0102270 or F604_RS0105555) and F604_RS0102265

7. Glycolate oxidase, EC 1.1.3.15
   2-Demethylmenaquinone 8 + glycolate -> 2-Demethylmenaquinol 8 + glyoxylate  (cytosol)
   Genes: F604_RS0102265 and (F604_RS0105555 or F604_RS0102270) and F604_RS0111080

8. Phosphoglycolate Phosphatase, EC 3.1.3.18
   2-phosphonatoglycolate(3-) + Water -> glycolate + hydrogenphosphate  (cytosol)
   Genes: F604_RS0110680

Genes: aceB, F604_RS0106550, F604_RS0102265, F604_RS0102270, F604_RS0105555, F604_RS0111080, F604_RS0110680